AGORA 1.03 Granulicatella elegans ATCC 700633: Peptide metabolism
Organism: Granulicatella elegans ATCC 700633
18 reactions and 2 genes.

reaction | equation | compartment | EC | gene rule | PMID
Hydrolysis of L-alanyl-L-aspartate | L-alanyl-L-aspartate + Water ⇌ L-alanine + L-aspartate(1-) | cytosol | - | g.2649.peg.261 or g.2649.peg.79 | -
Hydrolysis of L-alanyl-L-glutamine | L-alanyl-L-glutamine + Water ⇌ L-alanine + L-glutamine | cytosol | - | g.2649.peg.261 or g.2649.peg.79 | -
Hydrolysis of L-alanyl-L-glutamate | L-alanyl-L-glutamate + Water ⇌ L-alanine + L-glutamate(1-) | cytosol | - | g.2649.peg.261 or g.2649.peg.79 | -
Hydrolysis of L-alanylglycine | L-alanylglycine + Water ⇌ L-alanine + Glycine | cytosol | - | g.2649.peg.261 or g.2649.peg.79 | -
Hydrolysis of L-alanyl-L-histidine | L-alanyl-L-histidine + Water ⇌ L-alanine + L-histidine | cytosol | - | g.2649.peg.261 or g.2649.peg.79 | -
Hydrolysis of L-alanyl-L-leucine | L-alanyl-L-leucine + Water ⇌ L-alanine + L-leucine | cytosol | - | g.2649.peg.261 or g.2649.peg.79 | -
Hydrolysis of L-alanyl-L-threonine | L-alanyl-L-threonine + Water ⇌ L-alanine + L-threonine | cytosol | - | g.2649.peg.261 or g.2649.peg.79 | -
Hydrolysis of L-methionyl-L-alanine | Water + L-methionyl-L-alanine ⇌ L-alanine + L-methionine | cytosol | - | g.2649.peg.261 or g.2649.peg.79 | -
Hydrolysis of Glycyl-L-methionine | Glycyl-L-methionine + Water ⇌ Glycine + L-methionine | cytosol | - | g.2649.peg.261 or g.2649.peg.79 | -
Hydrolysis of Glycyl-L-asparagine | Glycyl-L-asparagine + Water ⇌ L-asparagine + Glycine | cytosol | - | g.2649.peg.261 or g.2649.peg.79 | -
Hydrolysis of Glycyl-L-aspartate | Glycyl-L-aspartate + Water ⇌ L-aspartate(1-) + Glycine | cytosol | - | g.2649.peg.261 or g.2649.peg.79 | -
Hydrolysis of Glycyl-L-glutamine | Glycyl-L-glutamine + Water ⇌ L-glutamine + Glycine | cytosol | - | g.2649.peg.261 or g.2649.peg.79 | -
Hydrolysis of Glycyl-L-glutamate | Glycyl-L-glutamate + Water ⇌ L-glutamate(1-) + Glycine | cytosol | - | g.2649.peg.261 or g.2649.peg.79 | -
Hydrolysis of Glycylleucine | Glycylleucine + Water ⇌ Glycine + L-leucine | cytosol | 3.4.11.2 | g.2649.peg.261 or g.2649.peg.79 | -
Hydrolysis of Glycylphenylalanine | Glycylphenylalanine + Water ⇌ Glycine + L-phenylalanine | cytosol | 3.4.11.2, 3.4.13 | g.2649.peg.261 or g.2649.peg.79 | -
Hydrolysis of Prolylglycine | Glycylproline + Water ⇌ Glycine + L-proline | cytosol | 3.4.13.18 | g.2649.peg.261 or g.2649.peg.79 | -
Hydrolysis of Glycyl-L-tyrosine | Glycyl-L-tyrosine + Water ⇌ Glycine + L-tyrosine | cytosol | - | g.2649.peg.261 or g.2649.peg.79 | -
Gly-Cys aminopeptidase | Gly-Cys + Water → L-cysteine + Glycine | cytosol | - | g.2649.peg.261 or g.2649.peg.79 | -